One subsystem of A_ory_gurobi (Anna-cell/mimeco), a genome-scale metabolic model of an organism or community that the file does not name: 11 reactions and 9 genes.
The model file names no subsystems; reactions are grouped by the subsystem or pathway that their identifiers have in BiGG, VMH, KEGG or MetaCyc, so a group may be only a fragment of its pathway.

reaction | equation | compartment | EC | gene rule | PMID
AAAN | Acetaldehyde + Acetyl-CoA + H+ + NADH <-> S-acetoin + CoA + NAD+ | cytosol | - | - | -
3-HYDROXYBUTYRATE-DEHYDROGENASE-RXN | (R)-3-Hydroxybutanoate + NAD+ <-> Acetoacetate + H+ + NADH | cytosol | 1.1.1.30 | WP_089179392.1 | -
Butanol synthase | Butanal + H+ + NADH <-> 1-Butanol + NAD+ | cytosol | 1.1.1.- | WP_089178580.1 or WP_089179154.1 or WP_089179201.1 or WP_162870721.1 | -
Butanol synthase (NADPH) | Butanal + H+ + NADPH -> 1-Butanol + NADP+ | cytosol | 1.1.1.-, 1.1.1.1, 1.1.1.188, 1.1.1.2, 1.1.1.21 | - | -
Butyrate kinase | ATP + Butyrate (n-C4:0) <-> ADP + Butanoyl phosphate | cytosol | 2.7.2.7 | - | -
Phosphate butyryltransferase | Butanoyl-CoA + Phosphate <-> Butanoyl phosphate + CoA | cytosol | 2.3.1.19 | WP_089179117.1 | -
HCO3 equilibration reaction | CO2 + H2O <-> H+ + Bicarbonate | cytosol | 4.2.1.1 | WP_006116364.1 or WP_075624989.1 (can also be spontaneous) | -
Acetoin dehydrogenase | R Acetoin + NAD+ -> Diacetyl + H+ + NADH | cytosol | 1.1.1.303 | WP_089179392.1 | -
ACTD_1 | Diacetyl + NADH + H+ -> R Acetoin + NAD+ | cytosol | - | WP_089178472.1 | -
Acetoin dehydrogenase | R Acetoin + NADP+ -> Diacetyl + H+ + NADPH | cytosol | - | WP_089179392.1 | -
SAOR | Diacetyl + NADH + H+ -> S-acetoin + NAD+ | cytosol | - | WP_089178472.1 | -

Subsystem: Butanoate metabolism